Heme synthesis in an organism or community that the file does not name
Subsystem of Tepidimicrobiaceae_MAG_02_testmultiplegenomes (TheMEMOLab/SalmonMicrobialGenomeAtlas_SMGA), a genome-scale metabolic model of an organism or community that the file does not name. It holds 3 reactions.

1. Porphobilinogen Synthase (PPBNGS), EC 4.2.1.24
   2 5-Amino-4-oxopentanoate → 2 H2O + H+ + Porphobilinogen  (cytosol)

2. Hydroxymethylbilane Synthase (HMBS), EC 2.5.1.61, 4.3.1.8
   H2O + 4 Porphobilinogen → Hydroxymethylbilane + 4 Ammonium  (cytosol)

3. Uroporphyrinogen-Iii Synthase (UPP3S), EC 4.2.1.75
   Hydroxymethylbilane → H2O + Uroporphyrinogen III  (cytosol)